# De Novo Triacylglycerol Biosynthesis TG(20:5(5Z,8Z,11Z,14Z,17Z)/22:2(13Z,16Z)/24:0) (SMP0068216, PW069226)

Organism: Mus musculus
Category: Metabolite Pathway / Metabolic

## Summary
A triglyceride (TG, triacylglycerol, TAG, or triacylglyceride) is an ester derived from glycerol and three fatty acids. Triglycerides are the main constituents of body fat in humans and other animals, as well as vegetable fat. They are also present in the blood to enable the bidirectional transference of adipose fat and blood glucose from the liver, and are a major component of human skin oils (Wikipedia). De novo biosynthesis of triglycerides is also known as the phosphatidic acid pathway, and it is mainly associated with the liver and adipose tissue. All membrane-localized enzymes are coloured dark green in the image. First, dihydroxyacetone phosphate (or glycerone phosphate) from glycolysis is used by the cytosolic enzyme glycerol-3-phosphate dehydrogenase [NAD(+)] to synthesize sn-glycerol 3-phosphate. Second, the mitochondrial outer membrane enzyme glycerol-3-phosphate acyltransferase esterifies an acyl-group to the sn-1 position of sn-glycerol 3-phosphate to form 1-acyl-sn-glycerol 3-phosphate (lysophosphatidic acid or LPA). The next three steps are localized to the endoplasmic reticulum membrane. The enzyme 1-acyl-sn-glycerol-3-phosphate acyltransferase converts LPA into phosphatidic acid (1,2-diacyl-sn-glycerol 3-phosphate) by esterifying an acyl-group to the sn-2 position of the glycerol backbone. Next, magnesium-dependent phosphatidate phosphatase catalyzes the conversion of phosphatidic acid into diacylglycerol. Last, the enzyme diacylglycerol O-acyltransferase synthesizes triacylglycerol from diacylglycerol and a fatty acyl-CoA.

## Reactions and transport
1. NADH + Dihydroxyacetone phosphate + Hydrogen Ion => NAD + Glycerol 3-phosphate; catalysed by Glycerol-3-phosphate dehydrogenase [NAD(+)], cytoplasmic (Gpd1)
2. Eicosapentaenoyl-CoA + Glycerol 3-phosphate => Coenzyme A + LPA(20:5(5Z,8Z,11Z,14Z,17Z)/0:0); catalysed by Glycerol-3-phosphate acyltransferase 1, mitochondrial (Gpam)
3. Transport: LPA(20:5(5Z,8Z,11Z,14Z,17Z)/0:0) [Mitochondrial Outer Membrane] => LPA(20:5(5Z,8Z,11Z,14Z,17Z)/0:0) [Endoplasmic Reticulum Membrane]
4. Docosadienoyl-CoA + LPA(20:5(5Z,8Z,11Z,14Z,17Z)/0:0) => Coenzyme A + PA(20:5(5Z,8Z,11Z,14Z,17Z)/22:2(13Z,16Z)); catalysed by 1-acyl-sn-glycerol-3-phosphate acyltransferase beta (Agpat2)
5. Water + PA(20:5(5Z,8Z,11Z,14Z,17Z)/22:2(13Z,16Z)) => DG(20:5(5Z,8Z,11Z,14Z,17Z)/22:2(13Z,16Z)/0:0) + Phosphate; catalysed by Phosphatidate phosphatase LPIN1 (Lpin1)
6. Tetracosanoyl-CoA + DG(20:5(5Z,8Z,11Z,14Z,17Z)/22:2(13Z,16Z)/0:0) => TG(20:5(5Z,8Z,11Z,14Z,17Z)/22:2(13Z,16Z)/24:0) + Coenzyme A; catalysed by Diacylglycerol O-acyltransferase 1 (Dgat1)

## Linked pathways
Glycolysis via Dihydroxyacetone phosphate

## Proteins
Diacylglycerol O-acyltransferase 1 (Dgat1, Q9Z2A7); Glycerol-3-phosphate acyltransferase 1, mitochondrial (Gpam, Q61586); Phosphatidate phosphatase LPIN1 (Lpin1, Q91ZP3); 1-acyl-sn-glycerol-3-phosphate acyltransferase beta (Agpat2, Q8K3K7); Glycerol-3-phosphate dehydrogenase [NAD(+)], cytoplasmic (Gpd1, P13707)

## Metabolites
Coenzyme A; DG(20:5(5Z,8Z,11Z,14Z,17Z)/22:2(13Z,16Z)/0:0); Dihydroxyacetone phosphate; Docosadienoyl-CoA; Eicosapentaenoyl-CoA; Glycerol 3-phosphate; Hydrogen Ion; LPA(20:5(5Z,8Z,11Z,14Z,17Z)/0:0); NAD; NADH; PA(20:5(5Z,8Z,11Z,14Z,17Z)/22:2(13Z,16Z)); Phosphate; TG(20:5(5Z,8Z,11Z,14Z,17Z)/22:2(13Z,16Z)/24:0); Tetracosanoyl-CoA; Water

## References
PMID 8944226, PMID 3027100, PMID 3755721, PMID 3015943, PMID 11792863, PMID 11138012, PMID 16141072